# Degradation of aromatic compounds - Collimonas arenae
KEGG pathway care01220
Organism: Collimonas arenae (Prokaryotes > Bacteria > Betaproteobacteria > Collimonas)
Projected from a reference pathway through KEGG orthologs, so not all of it need apply to this organism.
Class: Pathway map

Microorganisms are known to be capable of degrading diverse chemical substances including man-made chemicals in the environment that are mostly aromatic compounds. This diagram illustrates combination patterns of reaction modules for biodegradation of aromatic compounds, consisting of three main types of ring dihydroxylation modules, followed by meta- or ortho-cleavage modules, together with an optional preprocessing module for converting methyl group to carboxyl group on the aromatic ring.

Catechol ortho-cleavage, catechol => 3-oxoadipate (module M00568, complete in this genome):
(1) Catechol => cis,cis-Muconate. Catechol + Oxygen <=> cis,cis-Muconate (R00817, EC 1.13.11.1). Catalysed by catechol 1,2-dioxygenase: LT85_0145.
(2) cis,cis-Muconate <=> (S)-5-Oxo-2,5-dihydrofuran-2-acetate (R06989, EC 5.5.1.1). Catalysed by muconate cycloisomerase: LT85_0143.
(3) (S)-5-Oxo-2,5-dihydrofuran-2-acetate <=> 2-Oxo-2,3-dihydrofuran-5-acetate (R06990, EC 5.3.3.4). Catalysed by muconolactone D-isomerase: LT85_0144.
(4) 2-Oxo-2,3-dihydrofuran-5-acetate => 3-Oxoadipate. 2-Oxo-2,3-dihydrofuran-5-acetate + H2O <=> 3-Oxoadipate (R02991, EC 3.1.1.24). Catalysed by 3-oxoadipate enol-lactonase: LT85_0146, LT85_1776.

Further reactions:
- 2-Hydroxymuconate <=> gamma-Oxalocrotonate (R03966, EC 5.3.2.6). Catalysed by 4-oxalocrotonate tautomerase: LT85_1773, LT85_3965, LT85_4701.
- 2-Hydroxy-2,4-pentadienoate => 4-Hydroxy-2-oxopentanoate. 2-Hydroxy-2,4-pentadienoate + H2O <=> 4-Hydroxy-2-oxopentanoate (R02601, EC 4.2.1.80). Catalysed by 2-keto-4-pentenoate hydratase: LT85_0050, LT85_0783.
- 2-Hydroxy-5-methyl-cis,cis-muconate <=> 2-Oxo-5-methyl-cis-muconate (R05389, EC 5.3.2.6). Catalysed by 4-oxalocrotonate tautomerase: LT85_1773, LT85_3965, LT85_4701.
- 4-Methylcatechol => 3-Methyl-cis,cis-hexadienedioate. 4-Methylcatechol + Oxygen <=> 3-Methyl-cis,cis-hexadienedioate (R05299, EC 1.13.11.1). Catalysed by catechol 1,2-dioxygenase: LT85_0145.
- 3-Methyl-cis,cis-hexadienedioate <=> 3-Methylmuconolactone (R09229, EC 5.5.1.1). Catalysed by muconate cycloisomerase: LT85_0143.
- 3,4-Dihydroxybenzoate => 3-Carboxy-cis,cis-muconate. 3,4-Dihydroxybenzoate + Oxygen <=> 3-Carboxy-cis,cis-muconate (R01631, EC 1.13.11.3). Catalysed by protocatechuate 3,4-dioxygenase, alpha subunit: LT85_1778; protocatechuate 3,4-dioxygenase, beta subunit: LT85_1779.
- 3-Carboxy-cis,cis-muconate => 2-Carboxy-2,5-dihydro-5-oxofuran-2-acetate. 2-Carboxy-2,5-dihydro-5-oxofuran-2-acetate <=> 3-Carboxy-cis,cis-muconate (R03307, EC 5.5.1.2). Catalysed by 3-carboxy-cis,cis-muconate cycloisomerase: LT85_1777.
- 2-Carboxy-2,5-dihydro-5-oxofuran-2-acetate => 2-Oxo-2,3-dihydrofuran-5-acetate. 2-Carboxy-2,5-dihydro-5-oxofuran-2-acetate <=> 2-Oxo-2,3-dihydrofuran-5-acetate + CO2 (R03470, EC 4.1.1.44). Catalysed by 4-carboxymuconolactone decarboxylase: LT85_1966, LT85_3225.
- 4-Hydroxybenzoate => 3,4-Dihydroxybenzoate. 4-Hydroxybenzoate + Oxygen + NADPH + H+ <=> 3,4-Dihydroxybenzoate + NADP+ + H2O (R01298, EC 1.14.13.2). Catalysed by p-hydroxybenzoate 3-monooxygenase: LT85_1784.
- Phenol => 4-Hydroxybenzoate. 4-Hydroxybenzoate <=> Phenol + CO2 (R01238, EC 4.1.1.61). Catalysed by flavin prenyltransferase: ubiX (LT85_4450).
- 1-Hydroxymethylnaphthalene => 1-Naphthaldehyde. 1-Hydroxymethylnaphthalene + NAD+ <=> 1-Naphthaldehyde + NADH + H+ (R06917, EC 1.1.1.1). Catalysed by S-(hydroxymethyl)glutathione dehydrogenase / alcohol dehydrogenase: LT85_2198.
- (2-Naphthyl)methanol => 2-Naphthaldehyde. (2-Naphthyl)methanol + NAD+ <=> 2-Naphthaldehyde + NADH + H+ (R06927, EC 1.1.1.1). Catalysed by S-(hydroxymethyl)glutathione dehydrogenase / alcohol dehydrogenase: LT85_2198.

Modules complete in this genome:
- Catechol ortho-cleavage, catechol => 3-oxoadipate (M00568)
